A KEGG organism pathway
Organism: Streptococcus milleri (Prokaryotes > Bacteria > Bacilli > Streptococcus) (part 1 of 2)
Projected from a reference pathway through KEGG orthologs, so not all of it need apply to this organism.

Reaction sequence 1
1. L-Aspartate <=> 4-Phospho-L-aspartate. ATP + L-Aspartate <=> ADP + 4-Phospho-L-aspartate (R00480, EC 2.7.2.4). Catalysed by aspartate kinase: lysC (NCTC11169_00261).
2. 4-Phospho-L-aspartate <=> L-Aspartate 4-semialdehyde. L-Aspartate 4-semialdehyde + Orthophosphate + NADP+ <=> 4-Phospho-L-aspartate + NADPH + H+ (R02291, EC 1.2.1.11). Catalysed by aspartate-semialdehyde dehydrogenase: asd (NCTC11169_01006).
3. L-Aspartate 4-semialdehyde <=> L-Homoserine. L-Homoserine + NAD+ <=> L-Aspartate 4-semialdehyde + NADH + H+ (R01773, EC 1.1.1.3). Catalysed by homoserine dehydrogenase: thrA (NCTC11169_00984). Alternatively: L-Homoserine + NADP+ <=> L-Aspartate 4-semialdehyde + NADPH + H+ (R01775, EC 1.1.1.3). Catalysed by homoserine dehydrogenase: thrA.
4. L-Homoserine <=> O-Phospho-L-homoserine. ATP + L-Homoserine <=> ADP + O-Phospho-L-homoserine (R01771, EC 2.7.1.39). Catalysed by homoserine kinase: thrB (NCTC11169_00983).
5. O-Phospho-L-homoserine <=> L-Threonine. O-Phospho-L-homoserine + H2O <=> L-Threonine + Orthophosphate (R01466, EC 4.2.3.1). Catalysed by threonine synthase: thrC (NCTC11169_00104).

Reaction sequence 2
1. D-Glucose 1-phosphate <=> dTDP-glucose. dTTP + D-Glucose 1-phosphate <=> Diphosphate + dTDP-glucose (R02328, EC 2.7.7.24). Catalysed by glucose-1-phosphate thymidylyltransferase: rmlA1 (NCTC11169_00619).
2. dTDP-glucose <=> dTDP-4-oxo-6-deoxy-D-glucose. dTDP-glucose <=> dTDP-4-oxo-6-deoxy-D-glucose + H2O (R06513, EC 4.2.1.46). Catalysed by dTDP-glucose 4,6-dehydratase: rmlB (NCTC11169_00621).
3. dTDP-4-oxo-6-deoxy-D-glucose <=> dTDP-4-dehydro-beta-L-rhamnose (R06514, EC 5.1.3.13). Catalysed by dTDP-4-dehydrorhamnose 3,5-epimerase: cpsM (NCTC11169_00620).
4. dTDP-4-dehydro-beta-L-rhamnose <=> dTDP-L-rhamnose. dTDP-L-rhamnose + NADP+ <=> dTDP-4-dehydro-beta-L-rhamnose + NADPH + H+ (R02777, EC 1.1.1.133). Catalysed by dTDP-4-dehydrorhamnose reductase: strL (NCTC11169_00628).

Reaction sequence 3
1. Dimethylallyl diphosphate + Isopentenyl diphosphate <=> Geranyl diphosphate. Dimethylallyl diphosphate + Isopentenyl diphosphate <=> Diphosphate + Geranyl diphosphate (R01658, EC 2.5.1.1). Catalysed by geranylgeranyl diphosphate synthase, type II: NCTC11169_01322.
2. Geranyl diphosphate + Isopentenyl diphosphate <=> trans,trans-Farnesyl diphosphate. Geranyl diphosphate + Isopentenyl diphosphate <=> Diphosphate + trans,trans-Farnesyl diphosphate (R02003, EC 2.5.1.10). Catalysed by geranylgeranyl diphosphate synthase, type II: NCTC11169_01322.
3. trans,trans-Farnesyl diphosphate + Isopentenyl diphosphate <=> Geranylgeranyl diphosphate. trans,trans-Farnesyl diphosphate + Isopentenyl diphosphate <=> Diphosphate + Geranylgeranyl diphosphate (R02061, EC 2.5.1.29). Catalysed by geranylgeranyl diphosphate synthase, type II: NCTC11169_01322.

Reaction sequence 4
1. L-Serine <=> O-Acetyl-L-serine. L-Serine + Acetyl-CoA <=> O-Acetyl-L-serine + CoA (R00586, EC 2.3.1.30). Catalysed by serine O-acetyltransferase: cysE_1 (NCTC11169_01579), cysE_2 (NCTC11169_01781).
2. O-Acetyl-L-serine + Hydrogen sulfide <=> L-Cysteine. O-Acetyl-L-serine + Hydrogen sulfide <=> L-Cysteine + Acetate (R00897, EC 2.5.1.47). Catalysed by cysteine synthase: cysK (NCTC11169_00389).

Reaction sequence 5 (genes listed for only part of it)
1. L-Aspartate <=> 4-Phospho-L-aspartate. Reaction R00480 (lysC), as in step 1 of reaction sequence 1.
2. 4-Phospho-L-aspartate <=> L-Aspartate 4-semialdehyde. Reaction R02291 (asd), as in step 2 of reaction sequence 1.
3. L-Aspartate 4-semialdehyde <=> (2S,4S)-4-Hydroxy-2,3,4,5-tetrahydrodipicolinate. L-Aspartate 4-semialdehyde + Pyruvate <=> (2S,4S)-4-Hydroxy-2,3,4,5-tetrahydrodipicolinate + H2O (R10147, EC 4.3.3.7). Catalysed by 4-hydroxy-tetrahydrodipicolinate synthase: dapA (NCTC11169_01005).
4. (2S,4S)-4-Hydroxy-2,3,4,5-tetrahydrodipicolinate <=> 2,3,4,5-Tetrahydrodipicolinate. 2,3,4,5-Tetrahydrodipicolinate + NAD+ + H2O <=> (2S,4S)-4-Hydroxy-2,3,4,5-tetrahydrodipicolinate + NADH + H+ (R04198, EC 1.17.1.8). Catalysed by 4-hydroxy-tetrahydrodipicolinate reductase: dapB (NCTC11169_01083). Alternatively: 2,3,4,5-Tetrahydrodipicolinate + NADP+ + H2O <=> (2S,4S)-4-Hydroxy-2,3,4,5-tetrahydrodipicolinate + NADPH + H+ (R04199, EC 1.17.1.8). Catalysed by 4-hydroxy-tetrahydrodipicolinate reductase: dapB.
5. 2,3,4,5-Tetrahydrodipicolinate <=> LL-2,6-Diaminoheptanedioate. Reaction R07613. No gene is listed for this step.
6. LL-2,6-Diaminoheptanedioate <=> meso-2,6-Diaminoheptanedioate. Reaction R02735. No gene is listed for this step.
7. meso-2,6-Diaminoheptanedioate <=> L-Lysine. meso-2,6-Diaminoheptanedioate <=> L-Lysine + CO2 (R00451, EC 4.1.1.20). Catalysed by diaminopimelate decarboxylase: lysA (NCTC11169_01366).

Reaction sequence 6 (genes listed for only part of it)
1. Phosphoenolpyruvate + D-Erythrose 4-phosphate <=> 2-Dehydro-3-deoxy-D-arabino-heptonate 7-phosphate. Phosphoenolpyruvate + D-Erythrose 4-phosphate + H2O <=> 2-Dehydro-3-deoxy-D-arabino-heptonate 7-phosphate + Orthophosphate (R01826, EC 2.5.1.54). Catalysed by 3-deoxy-7-phosphoheptulonate synthase: aroG (NCTC11169_01459).
2. 2-Dehydro-3-deoxy-D-arabino-heptonate 7-phosphate <=> 3-Dehydroquinate. 2-Dehydro-3-deoxy-D-arabino-heptonate 7-phosphate <=> 3-Dehydroquinate + Orthophosphate (R03083, EC 4.2.3.4). Catalysed by 3-dehydroquinate synthase: aroB (NCTC11169_01163).
3. 3-Dehydroquinate <=> 3-Dehydroshikimate. 3-Dehydroquinate <=> 3-Dehydroshikimate + H2O (R03084, EC 4.2.1.10). Catalysed by 3-dehydroquinate dehydratase I: aroD (NCTC11169_01165).
4. 3-Dehydroshikimate <=> Shikimate. Reaction R02413. No gene is listed for this step.
5. Shikimate <=> Shikimate 3-phosphate. ATP + Shikimate <=> ADP + Shikimate 3-phosphate (R02412, EC 2.7.1.71). Catalysed by shikimate kinase: aroK (NCTC11169_01155).
6. Shikimate 3-phosphate <=> 5-O-(1-Carboxyvinyl)-3-phosphoshikimate. Phosphoenolpyruvate + Shikimate 3-phosphate <=> Orthophosphate + 5-O-(1-Carboxyvinyl)-3-phosphoshikimate (R03460, EC 2.5.1.19). Catalysed by 3-phosphoshikimate 1-carboxyvinyltransferase: aroA (NCTC11169_01156).
7. 5-O-(1-Carboxyvinyl)-3-phosphoshikimate <=> Chorismate. 5-O-(1-Carboxyvinyl)-3-phosphoshikimate <=> Chorismate + Orthophosphate (R01714, EC 4.2.3.5). Catalysed by chorismate synthase: aroC (NCTC11169_01162).

Reaction sequence 7 (genes listed for only part of it)
1. Acetyl-CoA <=> Acetoacetyl-CoA. 2 Acetyl-CoA <=> CoA + Acetoacetyl-CoA (R00238, EC 2.3.1.9). Catalysed by acetyl-CoA C-acetyltransferase: thlA (NCTC11169_00910).
2. Acetoacetyl-CoA + Acetyl-CoA <=> (S)-3-Hydroxy-3-methylglutaryl-CoA. (S)-3-Hydroxy-3-methylglutaryl-CoA + CoA <=> Acetyl-CoA + H2O + Acetoacetyl-CoA (R01978, EC 2.3.3.10). Catalysed by hydroxymethylglutaryl-CoA synthase: mvaS (NCTC11169_00166).
3. (S)-3-Hydroxy-3-methylglutaryl-CoA <=> (R)-Mevalonate. Reaction R02082. No gene is listed for this step.
4. (R)-Mevalonate <=> (R)-5-Phosphomevalonate. ATP + (R)-Mevalonate <=> ADP + (R)-5-Phosphomevalonate (R02245, EC 2.7.1.36). Catalysed by mevalonate kinase: mvk (NCTC11169_00161).
5. (R)-5-Phosphomevalonate <=> (R)-5-Diphosphomevalonate. ATP + (R)-5-Phosphomevalonate <=> ADP + (R)-5-Diphosphomevalonate (R03245, EC 2.7.4.2). Catalysed by phosphomevalonate kinase: NCTC11169_00163.
6. (R)-5-Diphosphomevalonate <=> Isopentenyl diphosphate. ATP + (R)-5-Diphosphomevalonate <=> ADP + Orthophosphate + Isopentenyl diphosphate + CO2 (R01121, EC 4.1.1.33). Catalysed by diphosphomevalonate decarboxylase: mvaD (NCTC11169_00162).
7. Isopentenyl diphosphate <=> Dimethylallyl diphosphate (R01123, EC 5.3.3.2). Catalysed by isopentenyl-diphosphate Delta-isomerase: fni (NCTC11169_00164).

Reaction sequence 8 (genes listed for only part of it)
1. D-Glucose 1-phosphate <=> ADP-glucose. ATP + D-Glucose 1-phosphate <=> Diphosphate + ADP-glucose (R00948, EC 2.7.7.27). Catalysed by glucose-1-phosphate adenylyltransferase: glgC (NCTC11169_00588), glgD (NCTC11169_00589).
2. ADP-glucose <=> Amylose. ADP-glucose + Amylose <=> ADP + Amylose (R02421, EC 2.4.1.21). Catalysed by starch synthase: glgA (NCTC11169_00590).
3. Amylose <=> Starch (R02110, EC 2.4.1.18). Catalysed by 1,4-alpha-glucan branching enzyme: glgB (NCTC11169_00587).
4. Starch <=> Maltodextrin. Reaction R11261. No gene is listed for this step.
5. Maltodextrin <=> 1-alpha-D-[(1->4)-alpha-D-Glucosyl](n-1)-alpha-D-glucopyranoside. Reaction R01824. No gene is listed for this step.
6. 1-alpha-D-[(1->4)-alpha-D-Glucosyl](n-1)-alpha-D-glucopyranoside <=> alpha,alpha-Trehalose. Reaction R11256. No gene is listed for this step.

Reaction sequence 9 (genes listed for only part of it)
1. Ammonia <=> L-Glutamine. ATP + L-Glutamate + Ammonia <=> ADP + Orthophosphate + L-Glutamine (R00253, EC 6.3.1.2). Catalysed by glutamine synthetase: glnA (NCTC11169_00191).
2. L-Glutamine <=> Carbamoyl phosphate. 2 ATP + L-Glutamine + HCO3- + H2O <=> 2 ADP + Orthophosphate + L-Glutamate + Carbamoyl phosphate (R00575, EC 6.3.5.5). Catalysed by carbamoyl-phosphate synthase large subunit: carB (NCTC11169_00773); carbamoyl-phosphate synthase small subunit: carA (NCTC11169_00772).
3. Carbamoyl phosphate <=> L-Citrulline. Carbamoyl phosphate + L-Ornithine <=> Orthophosphate + L-Citrulline (R01398, EC 2.1.3.3). Catalysed by ornithine carbamoyltransferase: arcB (NCTC11169_00517).
4. L-Citrulline <=> N-(L-Arginino)succinate. Reaction R01954. No gene is listed for this step.
5. N-(L-Arginino)succinate <=> L-Arginine. Reaction R01086. No gene is listed for this step.
6. L-Arginine <=> CO2 + Ammonia. Reaction R13308. No gene is listed for this step.

Reaction sequence 10 (genes listed for only part of it)
1. Chorismate <=> Prephenate (R01715, EC 5.4.99.5). Catalysed by chorismate mutase: NCTC11169_00741.
2. Prephenate <=> Phenylpyruvate. Prephenate <=> Phenylpyruvate + H2O + CO2 (R01373, EC 4.2.1.51). Catalysed by prephenate dehydratase: pheA (NCTC11169_01154).
3. Phenylpyruvate <=> L-Phenylalanine. Reaction R00694. No gene is listed for this step.

Further reactions
* (S)-3-Hydroxy-3-methylglutaryl-CoA <=> (R)-Mevalonate. (R)-Mevalonate + CoA + 2 NAD+ <=> (S)-3-Hydroxy-3-methylglutaryl-CoA + 2 NADH + 2 H+ (R02081, EC 1.1.1.88). Catalysed by hydroxymethylglutaryl-CoA reductase: mvaA (NCTC11169_00165).
* Pyruvate <=> (S)-2-Acetolactate. (S)-2-Acetolactate + CO2 <=> 2 Pyruvate (R00226, EC 2.2.1.6). Catalysed by acetolactate synthase I/II/III large subunit: budB (NCTC11169_00574).
* 3-Methyl-2-oxobutanoic acid <=> L-Valine. L-Valine + 2-Oxoglutarate <=> 3-Methyl-2-oxobutanoic acid + L-Glutamate (R01214, EC 2.6.1.42). Catalysed by branched-chain amino acid aminotransferase: ilvE (NCTC11169_00923).
* 2-Oxobutanoate <=> (S)-2-Aceto-2-hydroxybutanoate. Pyruvate + 2-Oxobutanoate <=> (S)-2-Aceto-2-hydroxybutanoate + CO2 (R08648, EC 2.2.1.6). Catalysed by acetolactate synthase I/II/III large subunit: budB.
* (S)-3-Methyl-2-oxopentanoic acid <=> L-Isoleucine. L-Isoleucine + 2-Oxoglutarate <=> (S)-3-Methyl-2-oxopentanoic acid + L-Glutamate (R02199, EC 2.6.1.42). Catalysed by branched-chain amino acid aminotransferase: ilvE.
* L-Histidinol phosphate <=> L-Histidinol. L-Histidinol phosphate + H2O <=> L-Histidinol + Orthophosphate (R03013, EC 3.1.3.15). Catalysed by histidinol-phosphatase (PHP family): NCTC11169_00943.
* 2-Phosphoglycolate <=> Glycolate. 2-Phosphoglycolate + H2O <=> Glycolate + Orthophosphate (R01334, EC 3.1.3.18). Catalysed by phosphoglycolate phosphatase: NCTC11169_01869.
* Glycine <=> L-Serine. 5,10-Methylenetetrahydrofolate + Glycine + H2O <=> Tetrahydrofolate + L-Serine (R00945, EC 2.1.2.1). Catalysed by glycine hydroxymethyltransferase: glyA (NCTC11169_00876).
* Glycine <=> Ammonia. Glycine + Tetrahydrofolate + NAD+ <=> 5,10-Methylenetetrahydrofolate + Ammonia + CO2 + NADH + H+ (R01221, EC 1.4.1.27). Catalysed by dihydrolipoyl dehydrogenase: acoL (NCTC11169_00889).
* 5-Amino-6-(5'-phospho-D-ribitylamino)uracil <=> 5-Amino-6-(1-D-ribitylamino)uracil. 5-Amino-6-(5'-phospho-D-ribitylamino)uracil + H2O <=> 5-Amino-6-(1-D-ribitylamino)uracil + Orthophosphate (R07280, EC 3.1.3.104). Catalysed by 5-amino-6-(5-phospho-D-ribitylamino)uracil phosphatase: yidA_1 (NCTC11169_00282).
* Riboflavin <=> FMN. ATP + Riboflavin <=> ADP + FMN (R00549, EC 2.7.1.26). Catalysed by riboflavin kinase / FMN adenylyltransferase: ribF (NCTC11169_01039).
* FMN <=> FAD. ATP + FMN <=> Diphosphate + FAD (R00161, EC 2.7.7.2). Catalysed by riboflavin kinase / FMN adenylyltransferase: ribF.
* D-Fructose 6-phosphate <=> D-Mannose 6-phosphate. D-Mannose 6-phosphate <=> D-Fructose 6-phosphate (R00772, EC 5.3.1.8). Catalysed by mannose-6-phosphate isomerase: pmi (NCTC11169_01462).
* Anthraniloyl-CoA <=> 2-Methylquinolin-4-ol. Anthraniloyl-CoA + 2 Malonyl-CoA <=> 2-Methylquinolin-4-ol + 3 CO2 + 3 CoA (R12049, EC 2.3.1.-). Catalysed by acyl carrier protein: acpP_1 (NCTC11169_00045), acpP_2 (NCTC11169_00265).
* L-Methionine <=> S-Adenosyl-L-methionine. Orthophosphate + Diphosphate + S-Adenosyl-L-methionine <=> ATP + L-Methionine + H2O (R00177, EC 2.5.1.6). Catalysed by S-adenosylmethionine synthetase: metK (NCTC11169_00818).
* Acetyl-CoA + Oxaloacetate <=> Citrate. Citrate + CoA <=> Acetyl-CoA + H2O + Oxaloacetate (R00351, EC 2.3.3.5). Catalysed by 2-methylcitrate synthase: citZ (NCTC11169_00504).
* Citrate <=> cis-Aconitate. Citrate <=> cis-Aconitate + H2O (R01325, EC 4.2.1.3). Catalysed by aconitate hydratase A / 2-methylisocitrate dehydratase: acnA (NCTC11169_00503).
* cis-Aconitate <=> Isocitrate. Isocitrate <=> cis-Aconitate + H2O (R01900, EC 4.2.1.3). Catalysed by aconitate hydratase A / 2-methylisocitrate dehydratase: acnA.
* 2-Dehydropantoate <=> (R)-Pantoate. (R)-Pantoate + NADP+ <=> 2-Dehydropantoate + NADPH + H+ (R02472, EC 1.1.1.169). Catalysed by 2-dehydropantoate 2-reductase: panE (NCTC11169_00828), NCTC11169_01522.
* L-Arogenate <=> L-Phenylalanine. L-Arogenate <=> L-Phenylalanine + H2O + CO2 (R00691, EC 4.2.1.51). Catalysed by prephenate dehydratase: pheA.
* trans,trans-Farnesyl diphosphate <=> di-trans,poly-cis-Undecaprenyl diphosphate. trans,trans-Farnesyl diphosphate + 8 Isopentenyl diphosphate <=> di-trans,poly-cis-Undecaprenyl diphosphate + 8 Diphosphate (R06447, EC 2.5.1.31). Catalysed by undecaprenyl diphosphate synthase: uppS (NCTC11169_00208).
* Acyl-carrier protein + Malonyl-CoA <=> Malonyl-[acyl-carrier protein]. Malonyl-CoA + Acyl-carrier protein <=> CoA + Malonyl-[acyl-carrier protein] (R01626, EC 2.3.1.39). Catalysed by [acyl-carrier-protein] S-malonyltransferase: fabD (NCTC11169_00267).
* Acetyl-CoA <=> Malonyl-CoA. ATP + Acetyl-CoA + HCO3- <=> ADP + Orthophosphate + Malonyl-CoA (R00742, EC 6.4.1.2). Catalysed by acetyl-CoA carboxylase, biotin carboxylase subunit: accC (NCTC11169_00272); acetyl-CoA carboxylase carboxyl transferase subunit alpha: accA (NCTC11169_00274); acetyl-CoA carboxylase carboxyl transferase subunit beta: accD (NCTC11169_00273); acetyl-CoA carboxylase biotin carboxyl carrier protein: accB (NCTC11169_00270).
* Malonyl-CoA <=> Dodecanoyl-[acyl-carrier protein]. Malonyl-CoA + Acetyl-CoA <=> Dodecanoyl-[acyl-carrier protein] (R11671). Catalysed by 3-oxoacyl-[acyl-carrier protein] reductase: fabG_1 (NCTC11169_00268), fabG1 (NCTC11169_00485); [acyl-carrier-protein] S-malonyltransferase: fabD.
* Oxaloacetate <=> Phosphoenolpyruvate. ATP + Oxaloacetate <=> ADP + Phosphoenolpyruvate + CO2 (R00341, EC 4.1.1.49). Catalysed by phosphoenolpyruvate carboxykinase (ATP): pckA (NCTC11169_00423).
* Phosphoenolpyruvate + Glycerone <=> Pyruvate + Glycerone phosphate (R01012, EC 2.7.1.121). Catalysed by phosphoenolpyruvate---glycerone phosphotransferase subunit DhaK: dhaK (NCTC11169_00063).
* Pyruvate <=> Phosphoenolpyruvate. ATP + Pyruvate <=> ADP + Phosphoenolpyruvate (R00200, EC 2.7.1.40). Catalysed by pyruvate kinase: pyk (NCTC11169_01053).
* Pyruvate <=> Acetyl-CoA. Pyruvate + CoA + NAD+ <=> Acetyl-CoA + CO2 + NADH + H+ (R00209, EC 1.2.1.104). Catalysed by pyruvate dehydrogenase E1 component subunit alpha: acoA (NCTC11169_00892); pyruvate dehydrogenase E1 component subunit beta: acoB (NCTC11169_00891); dihydrolipoyl dehydrogenase: acoL; pyruvate dehydrogenase E2 component (dihydrolipoyllysine-residue acetyltransferase): acoC (NCTC11169_00890).
* Dimethylallyl diphosphate <=> tRNA containing 6-isopentenyladenosine. Dimethylallyl diphosphate + tRNA adenine <=> Diphosphate + tRNA containing 6-isopentenyladenosine (R01122, EC 2.5.1.75). Catalysed by tRNA dimethylallyltransferase: miaA (NCTC11169_01067).
* Menaquinone <=> Menaquinol. Menaquinone + H+ + NADH <=> Menaquinol + NAD+ (R02964, EC 1.6.5.2). Catalysed by NAD(P)H dehydrogenase (quinone): qorB_1 (NCTC11169_00692), qorB_2 (NCTC11169_00693).
* Phylloquinol <=> Phylloquinone. Phylloquinone + NADH + H+ <=> Phylloquinol + NAD+ (R03816, EC 1.6.5.2). Catalysed by NAD(P)H dehydrogenase (quinone): qorB_1, qorB_2.
* (S)-2-Acetolactate <=> (R)-Acetoin. (S)-2-Acetolactate <=> (R)-Acetoin + CO2 (R02948, EC 4.1.1.5). Catalysed by acetolactate decarboxylase: aldB (NCTC11169_00575).
* L-Valine <=> 3-Methyl-2-oxobutanoic acid. L-Valine + Pyruvate <=> 3-Methyl-2-oxobutanoic acid + L-Alanine (R01215, EC 2.6.1.66). Catalysed by alanine-synthesizing transaminase: aspC (NCTC11169_01452).
* 2-Oxoglutarate <=> Succinyl-CoA. 2-Oxoglutarate + CoA + NAD+ <=> Succinyl-CoA + CO2 + NADH + H+ (R08549, EC 1.2.1.105). Catalysed by dihydrolipoyl dehydrogenase: acoL.
* L-Glutamate <=> L-Glutamyl 5-phosphate. ATP + L-Glutamate <=> ADP + L-Glutamyl 5-phosphate (R00239, EC 2.7.2.11). Catalysed by glutamate 5-kinase: proB (NCTC11169_00735).
* L-Glutamate <=> N-Acetyl-L-glutamate. Acetyl-CoA + L-Glutamate <=> CoA + N-Acetyl-L-glutamate (R00259, EC 2.3.1.1). Catalysed by N-acetylglutamate synthase: ypeA (NCTC11169_01726).
* 3-Phospho-D-glycerate <=> 3-Phospho-D-glyceroyl phosphate. ATP + 3-Phospho-D-glycerate <=> ADP + 3-Phospho-D-glyceroyl phosphate (R01512, EC 2.7.2.3). Catalysed by phosphoglycerate kinase: pgk (NCTC11169_00188).
* L-Serine <=> Pyruvate. L-Serine <=> Pyruvate + Ammonia (R00220, EC 4.3.1.17). Catalysed by L-serine dehydratase: sdaB (NCTC11169_01867), sdaA (NCTC11169_01868).
* L-Serine <=> O-Phospho-L-serine. O-Phospho-L-serine + H2O <=> L-Serine + Orthophosphate (R00582, EC 3.1.3.3). Catalysed by phosphoserine phosphatase: serB (NCTC11169_00689).
* L-Cystathionine <=> L-Homocysteine. L-Cystathionine + H2O <=> L-Homocysteine + Ammonia + Pyruvate (R01286, EC 4.4.1.13). Catalysed by cysteine-S-conjugate beta-lyase: lcd (NCTC11169_00437).
* 2-Oxo-5-methylthiopentanoic acid <=> Homomethionine. 2-Oxo-5-methylthiopentanoic acid + L-Amino acid <=> Homomethionine + 2-Oxo acid (R08622, EC 2.6.1.-). Catalysed by branched-chain amino acid aminotransferase: ilvE.

Name of this pathway: Biosynthesis of secondary metabolites - Streptococcus milleri
KEGG pathway smie01110
Class: Pathway map
